One subsystem of AGORA2 Escherichia coli P0304816 15, a genome-scale metabolic model of Escherichia coli P0304816 15, version 2.01: 13 reactions and 13 genes.

- D-Erythrose 4-phosphate + Water + Nicotinamide adenine dinucleotide <-> 4-Phospho-D-erythronate + 2 proton + Nicotinamide adenine dinucleotide - reduced in the cytosol. Erythrose 4-phosphate dehydrogenase (EC 1.2.1.72), encoded by 1116191.3.1556.peg.
- 4-Phospho-D-erythronate + Nicotinamide adenine dinucleotide <-> proton + Nicotinamide adenine dinucleotide - reduced + 2-Oxo-3-hydroxy-4-phosphobutanoate in the cytosol. Erythronate 4-phosphate (4per) dehydrogenase (EC 1.1.1.290), encoded by 1116191.3.1109_4.peg or 1116191.3.2457_3.peg.
- L-glutamate + 2-Oxo-3-hydroxy-4-phosphobutanoate <-> 2-Oxoglutarate + O-Phospho-4-hydroxy-L-threonine in the cytosol. O-Phospho-4-hydroxy-L-threonine:2-oxoglutarate aminotransferase (EC 2.6.1.52), encoded by 1116191.3.913.peg.
- Water + O-Phospho-4-hydroxy-L-threonine -> 4-Hydroxy-L-threonine + hydrogenphosphate in the cytosol. 4-Hydroxy-L-threonine synthase (EC 4.2.3.1), encoded by ECP030481615_RS24340.
- Nicotinamide adenine dinucleotide + O-Phospho-4-hydroxy-L-threonine <-> 2-Amino-3-oxo-4-phosphonooxybutyrate + proton + Nicotinamide adenine dinucleotide - reduced in the cytosol. NAD-dependent threonine 4-phosphate dehydrogenase (EC 1.1.1.262), encoded by 1116191.3.17_6.peg.
- 2-Amino-3-oxo-4-phosphonooxybutyrate + proton -> 3-Amino-2-oxopropyl phosphate + Carbon dioxide in the cytosol. 4-hydroxythreonine-4-phosphate dehydrogenase (EC 1.1.1.262), no gene assigned.
- 3-Amino-2-oxopropyl phosphate + 1-deoxy-D-xylulose 5-phosphate -> 2 Water + proton + Pyridoxine 5-phosphate + hydrogenphosphate in the cytosol. pyridoxine 5-phosphate synthase (EC 2.6.99.2), encoded by 1116191.3.2725.peg.
- O2 + Pyridoxine 5-phosphate -> Hydrogen peroxide + Pyridoxal 5-phosphate in the cytosol. Pyridoxine 5-Phosphate Oxidase (EC 1.4.3.5), encoded by 1116191.3.1767.peg.
- Nicotinamide adenine dinucleotide + Pyridoxine 5-phosphate -> proton + Nicotinamide adenine dinucleotide - reduced + Pyridoxal 5-phosphate in the cytosol. pyridoxine 5-phosphate oxidase (anaerboic (EC 1.4.3.5), no gene assigned.
- ATP + Pyridoxamine -> ADP + proton + Pyridoxamine 5-phosphate in the cytosol. Pyridoxamine Kinase (EC 2.7.1.35), encoded by ECP030481615_RS08970 or ECP030481615_RS03920.
- Water + O2 + Pyridoxamine 5-phosphate -> Hydrogen peroxide + Ammonium + Pyridoxal 5-phosphate in the cytosol. Pyridoxamine 5-Phosphate Oxidase (EC 1.4.3.5), encoded by ECP030481615_RS08980.
- ATP + Pyridoxal -> ADP + proton + Pyridoxal 5-phosphate in the cytosol. Pyridoxal Kinase (EC 2.7.1.35), encoded by 1116191.3.1765_11.peg or 1116191.3.778_11.peg.
- ATP + Pyridoxine -> ADP + proton + Pyridoxine 5-phosphate in the cytosol. Pyridoxine Kinase (EC 2.7.1.35), encoded by ECP030481615_RS03920 or ECP030481615_RS08970.

Genes: ECP030481615_RS24340, 1116191.3.1556.peg, 1116191.3.913.peg, 1116191.3.1767.peg, 1116191.3.2725.peg, 1116191.3.1109_4.peg, 1116191.3.2457_3.peg, 1116191.3.17_6.peg, ECP030481615_RS08980, ECP030481615_RS08970, ECP030481615_RS03920, 1116191.3.1765_11.peg, 1116191.3.778_11.peg

Subsystem: Vitamin B6 metabolism